One subsystem of 1230734.0 (lanl/friendlyNets), a genome-scale metabolic model of Clostridiales bacterium S5-A14a: 15 reactions and 10 genes.
The model file names no subsystems; reactions are grouped by the subsystem or pathway that their identifiers have in BiGG, VMH, KEGG or MetaCyc, so a group may be only a fragment of its pathway.

1. Nicotinamide ribonucleotide phosphohydrolase, EC 3.1.3.5
   Nicotinamide ribonucleotide + H2O => N-Ribosylnicotinamide + Phosphate  (cytosol)
   Genes: KGF09070.1

2. N-Ribosylnicotinamide:orthophosphate ribosyltransferase, EC 2.4.2.1
   Phosphate + N-Ribosylnicotinamide <=> H+ + Nicotinamide + Ribose 1-phosphate  (cytosol)
   Genes: KGF09348.1 or KGF09320.1

3. Nicotinamide amidohydrolase, EC 3.5.1.19, 3.5.1.4
   Nicotinamide + H2O => Niacin + NH3  (cytosol)
   Genes: KGF09207.1

4. nicotinic acid mononucleotide pyrophosphorylase, EC 2.4.2.11, 6.3.4.21
   H2O + ATP + PRPP + Niacin => ADP + Phosphate + PPi + H+ + Nicotinate ribonucleotide  (cytosol)
   Genes: KGF09727.1

5. Nicotinate D-ribonucleotide phosphohydrolase, EC 3.1.3.5
   Nicotinate ribonucleotide + H2O => Nicotinate D-ribonucleoside + Phosphate  (cytosol)
   Genes: KGF09070.1 or KGF10102.1

6. Nicotinate D-ribonucleoside:orthophosphate ribosyltransferase, EC 2.4.2.1
   Phosphate + Nicotinate D-ribonucleoside <=> H+ + Niacin + Ribose 1-phosphate  (cytosol)
   Genes: KGF09348.1 or KGF09320.1

7. Nicotinate D-ribonucleotide:diphosphate phosphoribosyltransferase, EC 2.4.2.11
   PPi + Nicotinate ribonucleotide <=> PRPP + Niacin  (cytosol)
   Genes: KGF09727.1

8. Nicotinate-nucleotide:pyrophosphate phosphoribosyltransferase (carboxylating), EC 2.4.2.19
   H+ + PRPP + Quinolinate => CO2 + PPi + Nicotinate ribonucleotide  (cytosol)

9. Nicotinamide-D-ribonucleotide amidohydrolase, EC 3.5.1.42
   H2O + Nicotinamide ribonucleotide <=> NH3 + Nicotinate ribonucleotide  (cytosol)
   Genes: KGF08946.1

10. ATP:nicotinamide-nucleotide adenylyltransferase, EC 2.7.7.1, 2.7.7.18
   ATP + Nicotinate ribonucleotide <=> Deamido-NAD + PPi  (cytosol)
   Genes: KGF08992.1

11. deamido-NAD+:ammonia ligase (AMP-forming), EC 6.3.1.5, 6.3.5.1
   ATP + NH3 + Deamido-NAD => NAD + PPi + AMP + 2 H+  (cytosol)
   Genes: KGF09208.1

12. ATP:nicotinamide-nucleotide adenylyltransferase, EC 2.7.7.1, 2.7.7.18
   ATP + Nicotinamide ribonucleotide => NAD + PPi  (cytosol)
   Genes: KGF08992.1

13. ATP:NAD+ 2'-phosphotransferase, EC 2.7.1.23
   ATP + NAD => NADP + ADP + H+  (cytosol)
   Genes: KGF09014.1

14. L-aspartate:NADP+ oxidoreductase (deaminating), EC 1.4.1.21
   NADP + L-Aspartate => NADPH + 2 H+ + Iminoaspartate  (cytosol)

15. glycerone phosphate:iminosuccinate alkyltransferase (cyclizing), EC 2.5.1.72
   Iminoaspartate + Glycerone-phosphate => 2 H2O + Phosphate + Quinolinate  (cytosol)

Genes: KGF09070.1, KGF10102.1, KGF08946.1, KGF09207.1, KGF08992.1, KGF09348.1, KGF09320.1, KGF09727.1, KGF09014.1, KGF09208.1

Subsystem: Nicotinate and nicotinamide metabolism